allOutput (diCenzo-GC/Rhizobium_review_article): Pyruvate metabolism
Organism: an organism or community that the file does not name
5 reactions and 4 genes.
The model file names no subsystems; reactions are grouped by the subsystem or pathway that their identifiers have in BiGG, VMH, KEGG or MetaCyc, so a group may be only a fragment of its pathway.

1. Acetyl-CoA ligase - 1, EC 6.2.1.1
   ATP + Acetate + H+ <-> PPi + Acetyl adenylate  (cytosol)
   Genes: smc04093
   Note: PROTEIN_ASSOCIATION:AcsA1;KEGG_RID:R00316;PROTEIN_CLASS:6.2.1.1;SUPPORT_LEVEL:Experimental;REFERENCES:Aneja et al 2002;This reaction was included in order to remove the build up of acetate resulting from several metabolic reactions.  However, this reaction is expected to not be essential for real cells due to other potential fates of acetate, including excretion.

2. Acetyl-CoA ligase - 2, EC 6.2.1.1
   CoA + Acetyl adenylate <-> AMP + Acetyl-CoA  (cytosol)
   Genes: smc04093
   Note: PROTEIN_ASSOCIATION:AcsA1;KEGG_RID:R00236;PROTEIN_CLASS:6.2.1.1;SUPPORT_LEVEL:Experimental;REFERENCES:Aneja et al 2002;This reaction was included in order to remove the build up of acetate resulting from several metabolic reactions.  However, this reaction is expected to not be essential for real cells due to other potential fates of acetate, including excretion.

3. Malate synthase, EC 2.3.3.9, 4.1.3.2
   H2O + Acetyl-CoA + Glyoxalate -> CoA + H+ + L-Malate  (cytosol)
   Genes: smc02581
   Note: PROTEIN_ASSOCIATION:GlcB;KEGG_RID:R00472;PROTEIN_CLASS:2.3.3.9;SUPPORT_LEVEL:Experimental;REFERENCES:Ramírez-Trujillo et al 2007; Ramírez-Trujillo et al 2016

4. NAD-dependent malic enzyme, EC 1.1.1.38, 1.1.1.39
   NAD + L-Malate -> NADH + CO2 + Pyruvate  (cytosol)
   Genes: smc00169
   Note: PROTEIN_ASSOCIATION:Dme;KEGG_RID:R00214;PROTEIN_CLASS:4.1.1.3;SUPPORT_LEVEL:Experimental;REFERENCES:Driscoll and Finan 1993

5. NADP-dependent malic enzyme, EC 1.1.1.40
   NADP + L-Malate -> NADPH + CO2 + Pyruvate  (cytosol)
   Genes: smc01126
   Note: PROTEIN_ASSOCIATION:Tme;KEGG_RID:R00216;PROTEIN_CLASS:4.1.1.3;SUPPORT_LEVEL:Experimental;REFERENCES:Driscoll and Finan 1996